A KEGG organism pathway
Organism: Geobacter sp. SVR (Prokaryotes > Bacteria > Thermodesulfobacteriota > Geobacter)
Genes are placed on KEGG's reference pathway by orthology. The organism may not use every step.

[Reaction sequence 1]
1) beta-D-Glucose 6-phosphate => D-Glucono-1,5-lactone 6-phosphate. beta-D-Glucose 6-phosphate + NADP+ <=> D-Glucono-1,5-lactone 6-phosphate + NADPH + H+ (R02736, EC 1.1.1.363, 1.1.1.49). Catalysed by glucose-6-phosphate 1-dehydrogenase: zwf (GSVR_33520). Alternatively: beta-D-Glucose 6-phosphate + NAD+ <=> D-Glucono-1,5-lactone 6-phosphate + NADH + H+ (R10907, EC 1.1.1.363). Catalysed by glucose-6-phosphate 1-dehydrogenase: zwf.
2) D-Glucono-1,5-lactone 6-phosphate => 6-Phospho-D-gluconate. D-Glucono-1,5-lactone 6-phosphate + H2O <=> 6-Phospho-D-gluconate (R02035, EC 3.1.1.31). Catalysed by 6-phosphogluconolactonase: GSVR_33510.
3) 6-Phospho-D-gluconate => D-Ribulose 5-phosphate. 6-Phospho-D-gluconate + NADP+ <=> D-Ribulose 5-phosphate + CO2 + NADPH + H+ (R01528, EC 1.1.1.44). Catalysed by 6-phosphogluconate dehydrogenase: GSVR_33530. Alternatively: 6-Phospho-D-gluconate + NAD+ <=> D-Ribulose 5-phosphate + CO2 + NADH + H+ (R10221, EC 1.1.1.343). Catalysed by 6-phosphogluconate dehydrogenase: GSVR_33530.
4) D-Ribulose 5-phosphate <=> D-Xylulose 5-phosphate (R01529, EC 5.1.3.1). Catalysed by ribulose-phosphate 3-epimerase: rpe (GSVR_06590).
5) From the product of step 3: D-Ribulose 5-phosphate <=> D-Ribose 5-phosphate. D-Ribose 5-phosphate <=> D-Ribulose 5-phosphate (R01056, EC 5.3.1.6). Catalysed by ribose 5-phosphate isomerase B: rpiB (GSVR_22290).
6) D-Ribose 5-phosphate + D-Xylulose 5-phosphate <=> Sedoheptulose 7-phosphate + D-Glyceraldehyde 3-phosphate. Sedoheptulose 7-phosphate + D-Glyceraldehyde 3-phosphate <=> D-Ribose 5-phosphate + D-Xylulose 5-phosphate (R01641, EC 2.2.1.1). Catalysed by transketolase: GSVR_33550, tkt (GSVR_34180).
7) Sedoheptulose 7-phosphate + D-Glyceraldehyde 3-phosphate <=> D-Erythrose 4-phosphate + D-Fructose 6-phosphate (R08575, EC 2.2.1.2). Catalysed by transaldolase: tal (GSVR_00500), GSVR_33540.
8) D-Erythrose 4-phosphate + D-Xylulose 5-phosphate <=> D-Fructose 6-phosphate + D-Glyceraldehyde 3-phosphate. D-Fructose 6-phosphate + D-Glyceraldehyde 3-phosphate <=> D-Erythrose 4-phosphate + D-Xylulose 5-phosphate (R01067, EC 2.2.1.1). Catalysed by transketolase: GSVR_33550, tkt.
9) D-Fructose 6-phosphate <=> alpha-D-Glucose 6-phosphate. alpha-D-Glucose 6-phosphate <=> D-Fructose 6-phosphate (R13199, EC 5.3.1.9). Catalysed by glucose-6-phosphate isomerase: pgi (GSVR_20990).
10) alpha-D-Glucose 6-phosphate <=> beta-D-Glucose 6-phosphate (R02739, EC 5.3.1.9). Catalysed by glucose-6-phosphate isomerase: pgi.

[Reaction sequence 2 (genes listed for only part of it)]
1) D-Ribulose 5-phosphate + Formaldehyde <=> D-arabino-Hex-3-ulose 6-phosphate. Reaction R05338. No gene is listed for this step.
2) D-arabino-Hex-3-ulose 6-phosphate <=> D-Fructose 6-phosphate. Reaction R05339. No gene is listed for this step.
3) D-Fructose 6-phosphate => D-Fructose 1,6-bisphosphate. ATP + D-Fructose 6-phosphate <=> ADP + D-Fructose 1,6-bisphosphate (R00756, EC 2.7.1.11). Catalysed by 6-phosphofructokinase 1: pfkA_1 (GSVR_11960), pfkA_2 (GSVR_28090); ATP-dependent phosphofructokinase / diphosphate-dependent phosphofructokinase: pfk-1 (GSVR_12990).
4) D-Fructose 1,6-bisphosphate <=> D-Glyceraldehyde 3-phosphate. D-Fructose 1,6-bisphosphate <=> Glycerone phosphate + D-Glyceraldehyde 3-phosphate (R01068, EC 4.1.2.13). Catalysed by fructose-bisphosphate aldolase, class II: fbaA (GSVR_05700), fba (GSVR_11970).

[Further reactions]
* D-Ribose 5-phosphate <=> 5-Phospho-alpha-D-ribose 1-diphosphate. ATP + D-Ribose 5-phosphate <=> AMP + 5-Phospho-alpha-D-ribose 1-diphosphate (R01049, EC 2.7.6.1). Catalysed by ribose-phosphate pyrophosphokinase: prsA (GSVR_14470).
* D-Glyceraldehyde => D-Glycerate. D-Glyceraldehyde + H2O + Oxidized ferredoxin <=> D-Glycerate + H+ + Reduced ferredoxin (R08571, EC 1.2.7.5). Catalysed by aldehyde:ferredoxin oxidoreductase: GSVR_01840, GSVR_16470.
* D-Glyceraldehyde 3-phosphate => 3-Phospho-D-glycerate. D-Glyceraldehyde 3-phosphate + NADP+ + H2O <=> 3-Phospho-D-glycerate + NADPH + H+ (R01058, EC 1.2.1.9). Catalysed by glyceraldehyde-3-phosphate dehydrogenase (NADP+): GSVR_14280, GSVR_19220.
* D-Fructose 6-phosphate <=> D-Fructose 1,6-bisphosphate. Diphosphate + D-Fructose 6-phosphate <=> Orthophosphate + D-Fructose 1,6-bisphosphate (R00764, EC 2.7.1.90). Catalysed by ATP-dependent phosphofructokinase / diphosphate-dependent phosphofructokinase: pfk-1.
* D-Fructose 1,6-bisphosphate => D-Fructose 6-phosphate. D-Fructose 1,6-bisphosphate + H2O <=> D-Fructose 6-phosphate + Orthophosphate (R00762, EC 3.1.3.11). Catalysed by fructose-1,6-bisphosphatase I: fbp (GSVR_21170).
* alpha-D-Glucose 6-phosphate <=> beta-D-Fructose 6-phosphate (R02740, EC 5.3.1.9). Catalysed by glucose-6-phosphate isomerase: pgi.

Name of this pathway: Pentose phosphate pathway - Geobacter sp. SVR
KEGG pathway gev00030
Class: Metabolism > Carbohydrate metabolism

[Modules complete in this genome]
* Pentose phosphate pathway (Pentose phosphate cycle) (M00004)
* PRPP biosynthesis, ribose-5P => PRPP (M00005)
* Pentose phosphate pathway, oxidative phase, glucose-6P => ribulose-5P (M00006)
* Pentose phosphate pathway, non-oxidative phase, fructose-6P => ribose-5P (M00007)
